blankName (saracardoso/Metabolic_Models): Transport reactions (part 8 of 21)
Organism: Homo sapiens
4034 reactions and 586 genes.

1215. MAR00157
   butyryl-CoA [cytosol] -> butyryl-CoA [mitochondria] Closed in the default model.

1216. Transport of Hexadecenoate (N-C16:1) via Carnitine Antiport, Mitochondrial, EC 2.7.1.91
   L-carnitine [mitochondria] + palmitolate [cytosol] -> L-carnitine [cytosol] + palmitolate [mitochondria]
   Evidence: PMID 22041191 Closed in the default model.

1217. MAR02590
   L-carnitine [cytosol] -> L-carnitine [mitochondria]
   Genes: SLC25A20 or SLC22A5
   Evidence: PMID 10460205, 1296165, 16288981, 17466261, 2199597, 6219439, 6361812, 8353366 Closed in the default model.

1218. MAR03026
   L-carnitine [cytosol] <-> L-carnitine [peroxisome]
   Genes: SLC22A5
   Evidence: PMID 10460205, 1296165, 16288981, 17466261, 2199597, 6219439, 6361812, 8353366

1219. Facilitated Diffusion
   L-carnitine [cytosol] + L-palmitoylcarnitine [peroxisome] <-> L-carnitine [peroxisome] + L-palmitoylcarnitine [cytosol]
   Evidence: PMID 14598172, 1735445, 18406340, 1988962, 2351134, 2355017, 6361812, 7892212, 8132483

1220. Esterification of Butyrylcoa to Butyrylcarnitine for Transport
   butyryl-CoA + L-carnitine <-> CoA + O-butanoylcarnitine  (peroxisome)
   Genes: CROT
   Evidence: PMID 11356164, 15492013

1221. Transport of Bytyrylcarnitine from Peroxisomes
   O-butanoylcarnitine [peroxisome] <-> O-butanoylcarnitine [cytosol]
   Genes: SLC25A20
   Evidence: PMID 11257506

1222. Transport of Bytyrylcarnitine into Mitochondrial Matrix
   O-butanoylcarnitine [cytosol] -> O-butanoylcarnitine [mitochondria]
   Genes: SLC25A20
   Evidence: PMID 11257506 Closed in the default model.

1223. Transport of Butyryl Carnitine
   O-butanoylcarnitine [extracellular] <-> O-butanoylcarnitine [cytosol]

1224. Esterification of Of Hexanoylcoa for Transport into Cytosol
   hexanoyl-CoA + L-carnitine -> CoA + Hexanoyl Carnitine  (peroxisome)
   Genes: CROT
   Evidence: PMID 15492013 Closed in the default model.

1225. Transport of Hexanoylcarnitine into Cytosol
   Hexanoyl Carnitine [peroxisome] -> Hexanoyl Carnitine [cytosol]
   Genes: SLC25A20
   Evidence: PMID 11257506 Closed in the default model.

1226. Transport of Hexanoyl Carnitine
   Hexanoyl Carnitine [extracellular] <-> Hexanoyl Carnitine [cytosol]

1227. Transport of L-Palmitoylcarnitine
   L-palmitoylcarnitine [cytosol] + Na+ [cytosol] -> Na+ [extracellular] + L-palmitoylcarnitine [extracellular]
   Genes: SLC22A5

1228. Transport of L-Palmitoylcarnitine
   L-palmitoylcarnitine [extracellular] <-> L-palmitoylcarnitine [cytosol]

1229. MAR02777
   L-carnitine [cytosol] <-> L-carnitine [endoplasmic reticulum]
   Genes: SLC22A5
   Evidence: PMID 10460205, 1296165, 16288981, 17466261, 2199597, 6219439, 6361812, 8353366

1230. Utilized Transport
   arachidonate [cytosol] + L-carnitine [endoplasmic reticulum] -> arachidonate [endoplasmic reticulum] + L-carnitine [cytosol]
   Evidence: PMID 17466261 Closed in the default model.

1231. L-Carnitine Outward Transport (H+ Antiport)
   H+ [extracellular] + L-carnitine [cytosol] -> H+ [cytosol] + L-carnitine [extracellular]
   Genes: SLC22A4
   Evidence: PMID 12883891 Closed in the default model.

1232. Transport of Hexadecenoate (N-C16:1) via Carnitine Antiport, EC 2.7.8.27
   L-carnitine [extracellular] + palmitolate [cytosol] <-> L-carnitine [cytosol] + palmitolate [extracellular]
   Evidence: PMID 22041191

1233. Facilitated Diffusion
   L-carnitine [cytosol] + linoleic-carnitine [peroxisome] -> L-carnitine [peroxisome] + linoleic-carnitine [cytosol]
   Evidence: PMID 14598172, 1735445, 18406340, 1988962, 2351134, 2355017, 6361812, 7892212, 8132483

1234. Transport of Linoleyl Carnitine, Sodium Symport, EC 3.1.1.4
   linoleic-carnitine [cytosol] + Na+ [cytosol] -> Na+ [extracellular] + linoleic-carnitine [extracellular] Closed in the default model.

1235. Transport of Linoleyl Carnitine
   linoleic-carnitine [extracellular] <-> linoleic-carnitine [cytosol]

1236. Transport of Linoleyl Carnitine, Diffusion
   linoleic-carnitine [cytosol] -> linoleic-carnitine [extracellular] Closed in the default model.

1237. Facilitated Diffusion
   L-carnitine [cytosol] + arachidonyl-carnitine [peroxisome] -> arachidonyl-carnitine [cytosol] + L-carnitine [peroxisome]
   Evidence: PMID 14598172, 1735445, 18406340, 1988962, 2351134, 2355017, 6361812, 7892212, 8132483

1238. Utilized Transport
   L-carnitine [endoplasmic reticulum] + palmitate [cytosol] <-> L-carnitine [cytosol] + palmitate [endoplasmic reticulum]
   Evidence: PMID 17466261

1239. Utilized Transport
   gamma-linolenate [endoplasmic reticulum] + L-carnitine [cytosol] -> gamma-linolenate [cytosol] + L-carnitine [endoplasmic reticulum]
   Evidence: PMID 17466261 Closed in the default model.

1240. MAR00403
   ATP [cytosol] + gamma-linolenate [cytosol] + H2O [cytosol] -> ADP [cytosol] + gamma-linolenate [extracellular] + H+ [cytosol] + Pi [cytosol]
   Genes: ABCA1
   Evidence: PMID 16858612

1241. MAR00016
   0.0001 (10Z)-heptadecenoic acid + 0.0023 (11Z,14Z)-eicosadienoic acid + 0.0003 (11Z,14Z,17Z)-eicosatrienoic acid + 0.0002 (13Z)-eicosenoic acid + 0.003 (13Z)-octadecenoic acid + 0.0001 (13Z,16Z)-docosadienoic acid + 0.0001 (4Z,7Z,10Z,13Z,16Z)-DPA + 0.0001 (6Z,9Z)-octadecadienoic acid + 0.0001 (6Z,9Z,12Z,15Z,18Z)-TPA + 0.0001 (6Z,9Z,12Z,15Z,18Z,21Z)-THA + 0.0001 (7Z)-octadecenoic acid + 0.0004 (7Z)-tetradecenoic acid + 0.0023 (9E)-tetradecenoic acid + 0.0001 (9Z,12Z,15Z,18Z)-TTA + 0.0001 (9Z,12Z,15Z,18Z,21Z)-TPA + 0.0001 10,13,16,19-docosatetraenoic acid + 0.0001 10,13,16-docosatriynoic acid + 0.0001 12,15,18,21-tetracosatetraenoic acid + 0.0001 13,16,19-docosatrienoic acid + 0.0045 7-palmitoleic acid + 0.0002 8,11-eicosadienoic acid + 0.001 9-eicosenoic acid + 0.0037 9-heptadecylenic acid + 0.0008 adrenic acid + 0.0051 arachidonate + 0.0002 behenic acid + 0.0001 cerotic acid + 0.0001 cis-cetoleic acid + 0.0002 cis-erucic acid + 0.0046 cis-gondoic acid + 0.0204 cis-vaccenic acid + 0.0012 DHA + 0.0021 dihomo-gamma-linolenate + 0.0009 DPA + 0.0009 eicosanoate + 0.0001 elaidate + 0.0009 EPA + 0.0005 gamma-linolenate + 0.0001 henicosanoic acid + 0.0061 lauric acid + 0.0001 lignocerate + 0.1573 linoleate + 0.0073 linolenate + 0.0001 margaric acid + 0.0001 mead acid + 0.035 myristic acid + 0.0001 nervonic acid + 0.0001 nonadecylic acid + 0.383 oleate + 0.0004 omega-3-arachidonic acid + 0.2478 palmitate + 0.0395 palmitolate + 0.0039 pentadecylic acid + 0.0001 physeteric acid + 0.0613 stearate + 0.0001 stearidonic acid + 0.0001 tricosanoic acid + 0.0001 tridecylic acid + 0.0001 ximenic acid -> NEFA blood pool out  (extracellular) Closed in the default model.

1242. MAR00400
   gamma-linolenate [extracellular] -> gamma-linolenate [cytosol]
   Genes: SLC27A6 or FABP3 or SLC27A1 or CD36 or SLC27A3 or FABP2 or FABP1 or FABP7 or FABP5 or SLC27A4 or FABP6 or FABP4 or FABP12 or FABP9
   Evidence: PMID 12883891, 12856180, 11023036, 1554704, 18021224, 4553030, 793184, 8725559, 8781017, 12739169 Closed in the default model.

1243. Utilized Transport
   L-carnitine [endoplasmic reticulum] + oleate [cytosol] -> L-carnitine [cytosol] + oleate [endoplasmic reticulum]
   Evidence: PMID 17466261 Closed in the default model.

1244. Utilized Transport
   L-carnitine [cytosol] + linolenate [endoplasmic reticulum] -> L-carnitine [endoplasmic reticulum] + linolenate [cytosol]
   Evidence: PMID 17466261 Closed in the default model.

1245. Utilized Transport
   L-carnitine [endoplasmic reticulum] + stearidonic acid [cytosol] -> L-carnitine [cytosol] + stearidonic acid [endoplasmic reticulum]
   Evidence: PMID 17466261 Closed in the default model.

1246. Utilized Transport
   dihomo-gamma-linolenate [endoplasmic reticulum] + L-carnitine [cytosol] -> dihomo-gamma-linolenate [cytosol] + L-carnitine [endoplasmic reticulum]
   Evidence: PMID 17466261 Closed in the default model.

1247. MAR00407
   ATP [cytosol] + dihomo-gamma-linolenate [cytosol] + H2O [cytosol] -> ADP [cytosol] + dihomo-gamma-linolenate [extracellular] + H+ [cytosol] + Pi [cytosol]
   Genes: ABCA1
   Evidence: PMID 16858612 Closed in the default model.

1248. MAR00404
   dihomo-gamma-linolenate [extracellular] -> dihomo-gamma-linolenate [cytosol]
   Genes: SLC27A6 or FABP3 or SLC27A1 or CD36 or SLC27A3 or FABP2 or FABP1 or FABP7 or FABP5 or SLC27A4 or FABP6 or FABP4 or FABP12 or FABP9
   Evidence: PMID 12856180, 12883891, 11023036, 1554704, 18021224, 4553030, 793184, 8725559, 8781017, 12739169

1249. Utilized Transport
   L-carnitine [endoplasmic reticulum] + linoleate [cytosol] -> L-carnitine [cytosol] + linoleate [endoplasmic reticulum]
   Evidence: PMID 17466261 Closed in the default model.

1250. Utilized Transport
   L-carnitine [endoplasmic reticulum] + palmitolate [cytosol] -> L-carnitine [cytosol] + palmitolate [endoplasmic reticulum]
   Evidence: PMID 17466261 Closed in the default model.

1251. MAR00351
   ATP [cytosol] + H2O [cytosol] + linolenate [cytosol] -> ADP [cytosol] + H+ [cytosol] + linolenate [extracellular] + Pi [cytosol]
   Genes: ABCA1
   Evidence: PMID 16858612 Closed in the default model.

1252. MAR00348
   linolenate [extracellular] -> linolenate [cytosol]
   Genes: SLC27A6 or FABP3 or SLC27A1 or CD36 or SLC27A3 or FABP2 or FABP1 or FABP7 or FABP5 or SLC27A4 or FABP6 or FABP4 or FABP12 or FABP9
   Evidence: PMID 12883891, 12856180, 11023036, 1554704, 18021224, 4553030, 793184, 8725559, 8781017, 12739169

1253. Transport of Octadecenoyl Coeznyme A into the Enterocytes
   2 oleate [cytosol] <-> 2 oleate [endoplasmic reticulum]
   Genes: FABP1
   Evidence: PMID 9555061, 18511927, 9054409, 9082452, 19019918

1254. Palmitate Er Export
   palmitate [endoplasmic reticulum] -> palmitate [cytosol] Closed in the default model.

1255. MAR00224
   ATP [cytosol] + H2O [cytosol] + palmitate [cytosol] -> ADP [cytosol] + H+ [cytosol] + palmitate [extracellular] + Pi [cytosol]
   Genes: ABCA1
   Evidence: PMID 16858612 Closed in the default model.

1256. MAR00216
   palmitate [extracellular] -> palmitate [cytosol]
   Genes: SLC27A6 or FABP3 or SLC27A1 or CD36 or SLC27A3 or FABP2 or FABP1 or FABP7 or FABP5 or SLC27A4 or FABP6 or FABP4 or FABP12 or FABP9
   Evidence: PMID 12883891, 12856180, 11023036, 1554704, 18021224, 4553030, 793184, 8725559, 8781017, 12739169 Closed in the default model.

1257. ATP-Binding Cassette (ABC) Tcdb:3.A.1.203.3
   ATP [cytosol] + H2O [cytosol] + palmitate [cytosol] -> ADP [cytosol] + H+ [cytosol] + palmitate [peroxisome] + Pi [cytosol]
   Genes: ABCD1
   Evidence: PMID 18619829 Closed in the default model.

1258. MAR09678
   palmitate [peroxisome] -> palmitate [cytosol] Closed in the default model.

1259. MAR08939, EC 6.2.1.-
   Na+ [extracellular] + palmitate [extracellular] -> Na+ [cytosol] + palmitate [cytosol]
   Genes: SLC27A6 or SLC27A1 or SLC27A3 or SLC27A4 Closed in the default model.

1260. Transport of Hexadecanoate
   ATP [cytosol] + CoA [cytosol] + palmitate [extracellular] -> AMP [cytosol] + palmitoyl-CoA [cytosol] + PPi [cytosol]
   Genes: SLC27A4
   Evidence: PMID 10518211, 20086080, 12856180, 26635907 Closed in the default model.

1261. MAR03011
   ATP [cytosol] + H2O [cytosol] + palmitoyl-CoA [cytosol] -> ADP [cytosol] + H+ [cytosol] + palmitoyl-CoA [peroxisome] + Pi [cytosol]
   Genes: IDH3G or PDZD4 or ABCD1 or SLC6A8 or PNCK or DUSP9 or SSR4 or SRPK3 or BCAP31 or PLXNB3 or L1CAM
   Evidence: PMID 18619829 Closed in the default model.

1262. Fatty Acid Intracellular Transport
   palmitoyl-CoA [cytosol] -> palmitoyl-CoA [peroxisome] Closed in the default model.

1263. Transport of Palmitoyl Coenzyme A
   2 palmitoyl-CoA [cytosol] -> 2 palmitoyl-CoA [endoplasmic reticulum]
   Genes: FABP1
   Evidence: PMID 9555061, 18511927, 9054409, 9082452, 19019918 Closed in the default model.

1264. MAR00225
   palmitolate [extracellular] -> palmitolate [cytosol]
   Genes: SLC27A6 or FABP3 or SLC27A1 or CD36 or SLC27A3 or FABP2 or FABP1 or FABP7 or FABP5 or SLC27A4 or FABP6 or FABP4 or FABP12 or FABP9
   Evidence: PMID 12856180, 12883891, 11023036, 1554704, 18021224, 4553030, 793184, 8725559, 8781017, 12739169 Closed in the default model.

1265. MAR00231
   ATP [cytosol] + H2O [cytosol] + palmitolate [cytosol] -> ADP [cytosol] + H+ [cytosol] + palmitolate [extracellular] + Pi [cytosol]
   Genes: ABCA1
   Evidence: PMID 16858612 Closed in the default model.

1266. MAR01331
   prostaglandin D2 [cytosol] <-> prostaglandin D2 [endoplasmic reticulum]

1267. Bile Acid Intracellular Transport, EC 6.2.1.5
   taurocholate [extracellular] <-> taurocholate [cytosol]

1268. MAR06134
   dehydroepiandrosterone sulfate [extracellular] + HCO3- [cytosol] + S-glutathionyl-2-4-dinitrobenzene [cytosol] -> dehydroepiandrosterone sulfate [cytosol] + HCO3- [extracellular] + S-glutathionyl-2-4-dinitrobenzene [extracellular]
   Genes: SLCO1B1
   Evidence: PMID 14579113, 11076396 Closed in the default model.

1269. MAR06249
   dehydroepiandrosterone sulfate [extracellular] -> dehydroepiandrosterone sulfate [cytosol]
   Genes: ABCC11 or SLCO2B1
   Evidence: PMID 12883891, 12856180, 11023036, 1554704, 18021224, 4553030, 793184, 8725559, 8781017, 12739169 Closed in the default model.

1270. MAR08847
   dehydroepiandrosterone sulfate [extracellular] + HCO3- [cytosol] -> dehydroepiandrosterone sulfate [cytosol] + HCO3- [extracellular]
   Genes: SLCO1A2 or SLCO1B3 or SLCO1B1 or SLCO2B1 Closed in the default model.

1271. MAR05443
   ATP [cytosol] + glutathionyl-leukotriene C4 [cytosol] + H2O [cytosol] -> ADP [cytosol] + glutathionyl-leukotriene C4 [extracellular] + H+ [cytosol] + Pi [cytosol]
   Genes: ABCC5

1272. MAR06108
   bilirubin [extracellular] + glutathionyl-leukotriene C4 [cytosol] + HCO3- [cytosol] -> bilirubin [cytosol] + glutathionyl-leukotriene C4 [extracellular] + HCO3- [extracellular]
   Genes: SLCO1A2 and SLCO1B3
   Evidence: PMID 14579113, 11076396 Closed in the default model.

1273. MAR06117
   glutathionyl-leukotriene C4 [cytosol] + HCO3- [cytosol] + reverse triiodthyronine [extracellular] -> glutathionyl-leukotriene C4 [extracellular] + HCO3- [extracellular] + reverse triiodthyronine [cytosol]
   Genes: SLCO1A2 and SLCO1B3
   Evidence: PMID 14579113, 11076396 Closed in the default model.

1274. MAR06257
   reverse triiodthyronine [cytosol] -> reverse triiodthyronine [extracellular]
   Genes: SLCO4A1 or SLCO1B1 or SLCO1C1
   Evidence: PMID 12883891, 12856180, 11023036, 1554704, 18021224, 4553030, 793184, 8725559, 8781017, 12739169 Closed in the default model.

1275. MAR06118
   HCO3- [cytosol] + reverse triiodthyronine [extracellular] + S-glutathionyl-2-4-dinitrobenzene [cytosol] -> HCO3- [extracellular] + reverse triiodthyronine [cytosol] + S-glutathionyl-2-4-dinitrobenzene [extracellular]
   Genes: SLCO1A2 and SLCO1B3
   Evidence: PMID 14579113, 11076396 Closed in the default model.

1276. MAR06119
   HCO3- [cytosol] + reverse triiodthyronine [extracellular] + S-glutathionyl-ethacrynic acid [cytosol] -> HCO3- [extracellular] + reverse triiodthyronine [cytosol] + S-glutathionyl-ethacrynic acid [extracellular]
   Genes: SLCO1A2 and SLCO1B3
   Evidence: PMID 14579113, 11076396 Closed in the default model.

1277. MAR06123
   arachidonate [extracellular] + glutathionyl-leukotriene C4 [cytosol] + HCO3- [cytosol] -> arachidonate [cytosol] + glutathionyl-leukotriene C4 [extracellular] + HCO3- [extracellular]
   Genes: SLCO1B1
   Evidence: PMID 14579113, 11076396 Closed in the default model.

1278. MAR00411
   arachidonate [cytosol] + ATP [cytosol] + H2O [cytosol] -> ADP [cytosol] + arachidonate [extracellular] + H+ [cytosol] + Pi [cytosol]
   Genes: ABCA1
   Evidence: PMID 16858612 Closed in the default model.

1279. MAR00408
   arachidonate [extracellular] -> arachidonate [cytosol]
   Genes: SLC27A6 or FABP3 or SLC27A1 or CD36 or SLC27A3 or FABP2 or FABP1 or FABP7 or FABP5 or SLC27A4 or FABP6 or FABP4 or FABP12 or FABP9
   Evidence: PMID 12883891, 12856180, 11023036, 1554704, 18021224, 4553030, 793184, 8725559, 8781017, 12739169

1280. MAR00984
   arachidonate [cytosol] <-> arachidonate [nucleus]

1281. Intracellular Transport
   arachidonate [cytosol] -> arachidonate [endoplasmic reticulum] Closed in the default model.

1282. ATP-Binding Cassette (ABC) Tcdb:3.A.1.203.3
   arachidonate [cytosol] + ATP [cytosol] + H2O [cytosol] -> ADP [cytosol] + arachidonate [peroxisome] + H+ [cytosol] + Pi [cytosol]
   Genes: ABCD1
   Evidence: PMID 18619829

1283. MAR06124
   arachidonate [extracellular] + HCO3- [cytosol] + S-glutathionyl-2-4-dinitrobenzene [cytosol] -> arachidonate [cytosol] + HCO3- [extracellular] + S-glutathionyl-2-4-dinitrobenzene [extracellular]
   Genes: SLCO1B1
   Evidence: PMID 14579113, 11076396 Closed in the default model.

1284. MAR06125
   arachidonate [extracellular] + HCO3- [cytosol] + S-glutathionyl-ethacrynic acid [cytosol] -> arachidonate [cytosol] + HCO3- [extracellular] + S-glutathionyl-ethacrynic acid [extracellular]
   Genes: SLCO1B1
   Evidence: PMID 14579113, 11076396 Closed in the default model.

1285. MAR06218
   arachidonate [extracellular] + GSH [cytosol] + HCO3- [cytosol] -> arachidonate [cytosol] + GSH [extracellular] + HCO3- [extracellular]
   Genes: SLCO2A1
   Evidence: PMID 11076394, 11076396, 14579113 Closed in the default model.

1286. MAR08943, EC 6.2.1.-
   arachidonate [extracellular] + Na+ [extracellular] -> arachidonate [cytosol] + Na+ [cytosol]
   Genes: SLC27A6 or SLC27A1 or SLC27A3 or SLC27A4 Closed in the default model.

1287. Arachidonate (N-C18:1) Transport by FATP
   arachidonate [extracellular] + ATP [cytosol] + CoA [cytosol] -> AMP [cytosol] + arachidonyl-CoA [cytosol] + PPi [cytosol]
   Genes: SLC27A1 or SLC27A4

1288. MAR03014
   arachidonyl-CoA [cytosol] + ATP [cytosol] + H2O [cytosol] -> ADP [cytosol] + arachidonyl-CoA [peroxisome] + H+ [cytosol] + Pi [cytosol]
   Genes: IDH3G or PDZD4 or ABCD1 or SLC6A8 or PNCK or DUSP9 or SSR4 or SRPK3 or BCAP31 or PLXNB3 or L1CAM
   Evidence: PMID 18619829 Closed in the default model.

1289. Fatty Acid Intracellular Transport, EC 2.3.1.21
   arachidonyl-CoA [cytosol] <-> arachidonyl-CoA [peroxisome]

1290. MAR06130
   estrone 3-sulfate [extracellular] + glutathionyl-leukotriene C4 [cytosol] + HCO3- [cytosol] -> estrone 3-sulfate [cytosol] + glutathionyl-leukotriene C4 [extracellular] + HCO3- [extracellular]
   Genes: SLCO1B1
   Evidence: PMID 14579113, 11076396 Closed in the default model.

1291. MAR07944
   estrone 3-sulfate [cytosol] <-> estrone 3-sulfate [endoplasmic reticulum]

1292. Estrone-Sulphate Transport by ABCa11
   ATP [cytosol] + estrone 3-sulfate [cytosol] + H2O [cytosol] -> ADP [cytosol] + estrone 3-sulfate [extracellular] + H+ [cytosol] + Pi [cytosol]
   Genes: ABCC11 Closed in the default model.

1293. MAR06129
   estrone 3-sulfate [extracellular] + HCO3- [cytosol] -> estrone 3-sulfate [cytosol] + HCO3- [extracellular]
   Genes: SLCO1A2 or SLCO4A1 or SLCO1B3 or SLCO1B1 or SLCO2B1 or SLCO1C1 or SLCO3A1 Closed in the default model.

1294. MAR06131
   estrone 3-sulfate [extracellular] + HCO3- [cytosol] + S-glutathionyl-2-4-dinitrobenzene [cytosol] -> estrone 3-sulfate [cytosol] + HCO3- [extracellular] + S-glutathionyl-2-4-dinitrobenzene [extracellular]
   Genes: SLCO1B1
   Evidence: PMID 14579113, 11076396 Closed in the default model.

1295. MAR06132
   estrone 3-sulfate [extracellular] + HCO3- [cytosol] + S-glutathionyl-ethacrynic acid [cytosol] -> estrone 3-sulfate [cytosol] + HCO3- [extracellular] + S-glutathionyl-ethacrynic acid [extracellular]
   Genes: SLCO1B1
   Evidence: PMID 14579113, 11076396 Closed in the default model.

1296. MAR06248
   estrone 3-sulfate [extracellular] -> estrone 3-sulfate [cytosol]
   Genes: SLCO2B1
   Evidence: PMID 12883891, 12856180, 11023036, 1554704, 18021224, 4553030, 793184, 8725559, 8781017, 12739169

1297. MAR07946
   estrone 3-sulfate [extracellular] + 2 Na+ [extracellular] -> estrone 3-sulfate [cytosol] + 2 Na+ [cytosol]
   Genes: SLC10A1 or SLC10A2 Closed in the default model.

1298. Estrone-Sulphate Transport by ABCa8
   ATP [cytosol] + estrone 3-sulfate [extracellular] + H2O [cytosol] -> ADP [cytosol] + estrone 3-sulfate [cytosol] + H+ [cytosol] + Pi [cytosol]
   Genes: ABCA8 Closed in the default model.

1299. MAR06139
   glutathionyl-leukotriene C4 [cytosol] + HCO3- [cytosol] + LTD4 [extracellular] -> glutathionyl-leukotriene C4 [extracellular] + HCO3- [extracellular] + LTD4 [cytosol]
   Genes: SLCO1B1
   Evidence: PMID 14579113, 11076396 Closed in the default model.

1300. MAR06251
   LTD4 [cytosol] -> LTD4 [extracellular]
   Evidence: PMID 12883891, 12856180, 11023036, 1554704, 18021224, 4553030, 793184, 8725559, 8781017, 12739169 Closed in the default model.

1301. MAR06140
   HCO3- [cytosol] + LTD4 [extracellular] + S-glutathionyl-2-4-dinitrobenzene [cytosol] -> HCO3- [extracellular] + LTD4 [cytosol] + S-glutathionyl-2-4-dinitrobenzene [extracellular]
   Genes: SLCO1B1
   Evidence: PMID 14579113, 11076396 Closed in the default model.

1302. MAR08553
   LTD4 [cytosol] <-> LTD4 [endoplasmic reticulum]

1303. MAR06141
   HCO3- [cytosol] + LTD4 [extracellular] + S-glutathionyl-ethacrynic acid [cytosol] -> HCO3- [extracellular] + LTD4 [cytosol] + S-glutathionyl-ethacrynic acid [extracellular]
   Genes: SLCO1B1
   Evidence: PMID 14579113, 11076396 Closed in the default model.

1304. MAR06148
   glutathionyl-leukotriene C4 [cytosol] + HCO3- [cytosol] + leukotriene A4 [extracellular] -> glutathionyl-leukotriene C4 [extracellular] + HCO3- [extracellular] + leukotriene A4 [cytosol]
   Genes: SLCO1B1
   Evidence: PMID 14579113, 11076396 Closed in the default model.

1305. MAR06254
   leukotriene A4 [cytosol] -> leukotriene A4 [extracellular]
   Genes: SLC22A10
   Evidence: PMID 12883891, 12856180, 11023036, 1554704, 18021224, 4553030, 793184, 8725559, 8781017, 12739169 Closed in the default model.

1306. MAR06149
   HCO3- [cytosol] + leukotriene A4 [extracellular] + S-glutathionyl-2-4-dinitrobenzene [cytosol] -> HCO3- [extracellular] + leukotriene A4 [cytosol] + S-glutathionyl-2-4-dinitrobenzene [extracellular]
   Genes: SLCO1B1
   Evidence: PMID 14579113, 11076396 Closed in the default model.

1307. MAR01094
   leukotriene A4 [cytosol] <-> leukotriene A4 [nucleus]

1308. MAR08914
   leukotriene A4 [cytosol] <-> leukotriene A4 [endoplasmic reticulum]

1309. MAR06150
   HCO3- [cytosol] + leukotriene A4 [extracellular] + S-glutathionyl-ethacrynic acid [cytosol] -> HCO3- [extracellular] + leukotriene A4 [cytosol] + S-glutathionyl-ethacrynic acid [extracellular]
   Genes: SLCO1B1
   Evidence: PMID 14579113, 11076396 Closed in the default model.

1310. MAR06221
   GSH [cytosol] + HCO3- [cytosol] + leukotriene A4 [extracellular] -> GSH [extracellular] + HCO3- [extracellular] + leukotriene A4 [cytosol]
   Genes: SLCO2A1
   Evidence: PMID 11076394, 11076396, 14579113 Closed in the default model.

1311. MAR06151
   glutathionyl-leukotriene C4 [cytosol] + HCO3- [cytosol] + leukotriene B4 [extracellular] -> glutathionyl-leukotriene C4 [extracellular] + HCO3- [extracellular] + leukotriene B4 [cytosol]
   Genes: SLCO1B1
   Evidence: PMID 14579113, 11076396 Closed in the default model.

1312. MAR06255
   leukotriene B4 [cytosol] <-> leukotriene B4 [extracellular]
   Genes: SLC22A10
   Evidence: PMID 12883891, 12856180, 11023036, 1554704, 18021224, 4553030, 793184, 8725559, 8781017, 12739169

1313. MAR06152
   HCO3- [cytosol] + leukotriene B4 [extracellular] + S-glutathionyl-2-4-dinitrobenzene [cytosol] -> HCO3- [extracellular] + leukotriene B4 [cytosol] + S-glutathionyl-2-4-dinitrobenzene [extracellular]
   Genes: SLCO1B1
   Evidence: PMID 14579113, 11076396 Closed in the default model.

1314. MAR01104
   leukotriene B4 [cytosol] <-> leukotriene B4 [peroxisome]

1315. MAR08915
   leukotriene B4 [cytosol] <-> leukotriene B4 [endoplasmic reticulum]

1316. MAR06153
   HCO3- [cytosol] + leukotriene B4 [extracellular] + S-glutathionyl-ethacrynic acid [cytosol] -> HCO3- [extracellular] + leukotriene B4 [cytosol] + S-glutathionyl-ethacrynic acid [extracellular]
   Genes: SLCO1B1
   Evidence: PMID 14579113, 11076396 Closed in the default model.

1317. MAR06222
   GSH [cytosol] + HCO3- [cytosol] + leukotriene B4 [extracellular] -> GSH [extracellular] + HCO3- [extracellular] + leukotriene B4 [cytosol]
   Genes: SLCO2A1
   Evidence: PMID 11076394, 11076396, 14579113 Closed in the default model.

1318. MAR06157
   glutathionyl-leukotriene C4 [cytosol] + HCO3- [cytosol] + leukotriene F4 [extracellular] -> glutathionyl-leukotriene C4 [extracellular] + HCO3- [extracellular] + leukotriene F4 [cytosol]
   Genes: SLCO1B1
   Evidence: PMID 14579113, 11076396 Closed in the default model.

1319. MAR06256
   leukotriene F4 [cytosol] <-> leukotriene F4 [extracellular]
   Genes: SLC22A10
   Evidence: PMID 12883891, 12856180, 11023036, 1554704, 18021224, 4553030, 793184, 8725559, 8781017, 12739169

1320. MAR06158
   HCO3- [cytosol] + leukotriene F4 [extracellular] + S-glutathionyl-2-4-dinitrobenzene [cytosol] -> HCO3- [extracellular] + leukotriene F4 [cytosol] + S-glutathionyl-2-4-dinitrobenzene [extracellular]
   Genes: SLCO1B1
   Evidence: PMID 14579113, 11076396 Closed in the default model.

1321. MAR06159
   HCO3- [cytosol] + leukotriene F4 [extracellular] + S-glutathionyl-ethacrynic acid [cytosol] -> HCO3- [extracellular] + leukotriene F4 [cytosol] + S-glutathionyl-ethacrynic acid [extracellular]
   Genes: SLCO1B1
   Evidence: PMID 14579113, 11076396 Closed in the default model.

1322. MAR06223
   GSH [cytosol] + HCO3- [cytosol] + leukotriene F4 [extracellular] -> GSH [extracellular] + HCO3- [extracellular] + leukotriene F4 [cytosol]
   Genes: SLCO2A1
   Evidence: PMID 11076394, 11076396, 14579113 Closed in the default model.

1323. MAR06160
   bilirubin-monoglucuronoside [extracellular] + glutathionyl-leukotriene C4 [cytosol] + HCO3- [cytosol] -> bilirubin-monoglucuronoside [cytosol] + glutathionyl-leukotriene C4 [extracellular] + HCO3- [extracellular]
   Genes: SLCO1B1
   Evidence: PMID 14579113, 11076396 Closed in the default model.

1324. MAR06258
   bilirubin-monoglucuronoside [cytosol] <-> bilirubin-monoglucuronoside [extracellular]
   Genes: SLC22A10
   Evidence: PMID 12883891, 12856180, 11023036, 1554704, 18021224, 4553030, 793184, 8725559, 8781017, 12739169

1325. MAR06107
   bilirubin-monoglucuronoside [extracellular] + GSH [cytosol] + HCO3- [cytosol] -> bilirubin-monoglucuronoside [cytosol] + GSH [extracellular] + HCO3- [extracellular]
   Genes: SLCO1B1
   Evidence: PMID 11076394, 11076396, 14579113 Closed in the default model.

1326. MAR08633
   ATP [cytosol] + bilirubin-monoglucuronoside [cytosol] + H2O [cytosol] -> ADP [cytosol] + bilirubin-monoglucuronoside [extracellular] + H+ [cytosol] + Pi [cytosol]
   Genes: ABCC1

1327. MAR06161
   bilirubin-monoglucuronoside [extracellular] + HCO3- [cytosol] + S-glutathionyl-2-4-dinitrobenzene [cytosol] -> bilirubin-monoglucuronoside [cytosol] + HCO3- [extracellular] + S-glutathionyl-2-4-dinitrobenzene [extracellular]
   Genes: SLCO1B1
   Evidence: PMID 14579113, 11076396 Closed in the default model.

1328. Glucuronidated Compound Transport
   bilirubin-monoglucuronoside [cytosol] -> bilirubin-monoglucuronoside [endoplasmic reticulum] Closed in the default model.

1329. MAR01897
   ATP [endoplasmic reticulum] + bilirubin-monoglucuronoside [endoplasmic reticulum] + H2O [endoplasmic reticulum] -> ADP [endoplasmic reticulum] + bilirubin-monoglucuronoside [extracellular] + H+ [endoplasmic reticulum] + Pi [endoplasmic reticulum]
   Genes: ABCC2 or ABCC1
   Evidence: PMID 16983557, 16847695 Closed in the default model.

1330. MAR06162
   bilirubin-monoglucuronoside [extracellular] + HCO3- [cytosol] + S-glutathionyl-ethacrynic acid [cytosol] -> bilirubin-monoglucuronoside [cytosol] + HCO3- [extracellular] + S-glutathionyl-ethacrynic acid [extracellular]
   Genes: SLCO1B1
   Evidence: PMID 14579113, 11076396 Closed in the default model.

1331. MAR08632
   bilirubin-monoglucuronoside [extracellular] + HCO3- [cytosol] -> bilirubin-monoglucuronoside [cytosol] + HCO3- [extracellular]
   Genes: SLCO1B3 or SLCO1B1 Closed in the default model.

1332. MAR06163
   glutathionyl-leukotriene C4 [cytosol] + HCO3- [cytosol] + prostaglandin A1 [extracellular] -> glutathionyl-leukotriene C4 [extracellular] + HCO3- [extracellular] + prostaglandin A1 [cytosol]
   Genes: SLCO1B1
   Evidence: PMID 14579113, 11076396 Closed in the default model.

1333. MAR06259
   prostaglandin A1 [cytosol] <-> prostaglandin A1 [extracellular]
   Genes: SLC22A10
   Evidence: PMID 12883891, 12856180, 11023036, 1554704, 18021224, 4553030, 793184, 8725559, 8781017, 12739169

1334. MAR06164
   HCO3- [cytosol] + prostaglandin A1 [extracellular] + S-glutathionyl-2-4-dinitrobenzene [cytosol] -> HCO3- [extracellular] + prostaglandin A1 [cytosol] + S-glutathionyl-2-4-dinitrobenzene [extracellular]
   Genes: SLCO1B1
   Evidence: PMID 14579113, 11076396 Closed in the default model.

1335. MAR06165
   HCO3- [cytosol] + prostaglandin A1 [extracellular] + S-glutathionyl-ethacrynic acid [cytosol] -> HCO3- [extracellular] + prostaglandin A1 [cytosol] + S-glutathionyl-ethacrynic acid [extracellular]
   Genes: SLCO1B1
   Evidence: PMID 14579113, 11076396 Closed in the default model.

1336. MAR06224
   GSH [cytosol] + HCO3- [cytosol] + prostaglandin A1 [extracellular] -> GSH [extracellular] + HCO3- [extracellular] + prostaglandin A1 [cytosol]
   Genes: SLCO2A1
   Evidence: PMID 11076394, 11076396, 14579113 Closed in the default model.

1337. MAR06169
   glutathionyl-leukotriene C4 [cytosol] + HCO3- [cytosol] + prostaglandin B1 [extracellular] -> glutathionyl-leukotriene C4 [extracellular] + HCO3- [extracellular] + prostaglandin B1 [cytosol]
   Genes: SLCO1B1
   Evidence: PMID 14579113, 11076396 Closed in the default model.

1338. MAR06261
   prostaglandin B1 [cytosol] -> prostaglandin B1 [extracellular]
   Genes: SLC22A10
   Evidence: PMID 12883891, 12856180, 11023036, 1554704, 18021224, 4553030, 793184, 8725559, 8781017, 12739169 Closed in the default model.

1339. MAR06170
   HCO3- [cytosol] + prostaglandin B1 [extracellular] + S-glutathionyl-2-4-dinitrobenzene [cytosol] -> HCO3- [extracellular] + prostaglandin B1 [cytosol] + S-glutathionyl-2-4-dinitrobenzene [extracellular]
   Genes: SLCO1B1
   Evidence: PMID 14579113, 11076396 Closed in the default model.

1340. MAR06171
   HCO3- [cytosol] + prostaglandin B1 [extracellular] + S-glutathionyl-ethacrynic acid [cytosol] -> HCO3- [extracellular] + prostaglandin B1 [cytosol] + S-glutathionyl-ethacrynic acid [extracellular]
   Genes: SLCO1B1
   Evidence: PMID 14579113, 11076396 Closed in the default model.

1341. MAR06226
   GSH [cytosol] + HCO3- [cytosol] + prostaglandin B1 [extracellular] -> GSH [extracellular] + HCO3- [extracellular] + prostaglandin B1 [cytosol]
   Genes: SLCO2A1
   Evidence: PMID 11076394, 11076396, 14579113 Closed in the default model.

1342. MAR06172
   glutathionyl-leukotriene C4 [cytosol] + HCO3- [cytosol] + prostaglandin B2 [extracellular] -> glutathionyl-leukotriene C4 [extracellular] + HCO3- [extracellular] + prostaglandin B2 [cytosol]
   Genes: SLCO1B1
   Evidence: PMID 14579113, 11076396 Closed in the default model.

1343. MAR06262
   prostaglandin B2 [cytosol] <-> prostaglandin B2 [extracellular]
   Genes: SLC22A10
   Evidence: PMID 12883891, 12856180, 11023036, 1554704, 18021224, 4553030, 793184, 8725559, 8781017, 12739169

1344. MAR06173
   HCO3- [cytosol] + prostaglandin B2 [extracellular] + S-glutathionyl-2-4-dinitrobenzene [cytosol] -> HCO3- [extracellular] + prostaglandin B2 [cytosol] + S-glutathionyl-2-4-dinitrobenzene [extracellular]
   Genes: SLCO1B1
   Evidence: PMID 14579113, 11076396 Closed in the default model.

1345. MAR06174
   HCO3- [cytosol] + prostaglandin B2 [extracellular] + S-glutathionyl-ethacrynic acid [cytosol] -> HCO3- [extracellular] + prostaglandin B2 [cytosol] + S-glutathionyl-ethacrynic acid [extracellular]
   Genes: SLCO1B1
   Evidence: PMID 14579113, 11076396 Closed in the default model.

1346. MAR06227
   GSH [cytosol] + HCO3- [cytosol] + prostaglandin B2 [extracellular] -> GSH [extracellular] + HCO3- [extracellular] + prostaglandin B2 [cytosol]
   Genes: SLCO2A1
   Evidence: PMID 11076394, 11076396, 14579113 Closed in the default model.

1347. MAR06175
   glutathionyl-leukotriene C4 [cytosol] + HCO3- [cytosol] + prostaglandin C1 [extracellular] -> glutathionyl-leukotriene C4 [extracellular] + HCO3- [extracellular] + prostaglandin C1 [cytosol]
   Genes: SLCO1B1
   Evidence: PMID 14579113, 11076396 Closed in the default model.

1348. MAR06263
   prostaglandin C1 [cytosol] -> prostaglandin C1 [extracellular]
   Genes: SLC22A10
   Evidence: PMID 12883891, 12856180, 11023036, 1554704, 18021224, 4553030, 793184, 8725559, 8781017, 12739169 Closed in the default model.

1349. MAR06176
   HCO3- [cytosol] + prostaglandin C1 [extracellular] + S-glutathionyl-2-4-dinitrobenzene [cytosol] -> HCO3- [extracellular] + prostaglandin C1 [cytosol] + S-glutathionyl-2-4-dinitrobenzene [extracellular]
   Genes: SLCO1B1
   Evidence: PMID 14579113, 11076396 Closed in the default model.

1350. MAR06177
   HCO3- [cytosol] + prostaglandin C1 [extracellular] + S-glutathionyl-ethacrynic acid [cytosol] -> HCO3- [extracellular] + prostaglandin C1 [cytosol] + S-glutathionyl-ethacrynic acid [extracellular]
   Genes: SLCO1B1
   Evidence: PMID 14579113, 11076396 Closed in the default model.

1351. MAR06228
   GSH [cytosol] + HCO3- [cytosol] + prostaglandin C1 [extracellular] -> GSH [extracellular] + HCO3- [extracellular] + prostaglandin C1 [cytosol]
   Genes: SLCO2A1
   Evidence: PMID 11076394, 11076396, 14579113 Closed in the default model.

1352. MAR06178
   glutathionyl-leukotriene C4 [cytosol] + HCO3- [cytosol] + prostaglandin C2 [extracellular] -> glutathionyl-leukotriene C4 [extracellular] + HCO3- [extracellular] + prostaglandin C2 [cytosol]
   Genes: SLCO1B1
   Evidence: PMID 14579113, 11076396 Closed in the default model.

1353. MAR06264
   prostaglandin C2 [cytosol] -> prostaglandin C2 [extracellular]
   Genes: SLC22A10
   Evidence: PMID 12883891, 12856180, 11023036, 1554704, 18021224, 4553030, 793184, 8725559, 8781017, 12739169 Closed in the default model.

1354. MAR06179
   HCO3- [cytosol] + prostaglandin C2 [extracellular] + S-glutathionyl-2-4-dinitrobenzene [cytosol] -> HCO3- [extracellular] + prostaglandin C2 [cytosol] + S-glutathionyl-2-4-dinitrobenzene [extracellular]
   Genes: SLCO1B1
   Evidence: PMID 14579113, 11076396 Closed in the default model.

1355. MAR06180
   HCO3- [cytosol] + prostaglandin C2 [extracellular] + S-glutathionyl-ethacrynic acid [cytosol] -> HCO3- [extracellular] + prostaglandin C2 [cytosol] + S-glutathionyl-ethacrynic acid [extracellular]
   Genes: SLCO1B1
   Evidence: PMID 14579113, 11076396 Closed in the default model.

1356. MAR06229
   GSH [cytosol] + HCO3- [cytosol] + prostaglandin C2 [extracellular] -> GSH [extracellular] + HCO3- [extracellular] + prostaglandin C2 [cytosol]
   Genes: SLCO2A1
   Evidence: PMID 11076394, 11076396, 14579113 Closed in the default model.

1357. MAR06181
   glutathionyl-leukotriene C4 [cytosol] + HCO3- [cytosol] + prostaglandin D1 [extracellular] -> glutathionyl-leukotriene C4 [extracellular] + HCO3- [extracellular] + prostaglandin D1 [cytosol]
   Genes: SLCO1B1
   Evidence: PMID 14579113, 11076396 Closed in the default model.

1358. MAR06265
   prostaglandin D1 [cytosol] -> prostaglandin D1 [extracellular]
   Genes: SLC22A10
   Evidence: PMID 12883891, 12856180, 11023036, 1554704, 18021224, 4553030, 793184, 8725559, 8781017, 12739169 Closed in the default model.

1359. MAR06182
   HCO3- [cytosol] + prostaglandin D1 [extracellular] + S-glutathionyl-2-4-dinitrobenzene [cytosol] -> HCO3- [extracellular] + prostaglandin D1 [cytosol] + S-glutathionyl-2-4-dinitrobenzene [extracellular]
   Genes: SLCO1B1
   Evidence: PMID 14579113, 11076396 Closed in the default model.

1360. MAR06183
   HCO3- [cytosol] + prostaglandin D1 [extracellular] + S-glutathionyl-ethacrynic acid [cytosol] -> HCO3- [extracellular] + prostaglandin D1 [cytosol] + S-glutathionyl-ethacrynic acid [extracellular]
   Genes: SLCO1B1
   Evidence: PMID 14579113, 11076396 Closed in the default model.

1361. MAR06230
   GSH [cytosol] + HCO3- [cytosol] + prostaglandin D1 [extracellular] -> GSH [extracellular] + HCO3- [extracellular] + prostaglandin D1 [cytosol]
   Genes: SLCO2A1
   Evidence: PMID 11076394, 11076396, 14579113 Closed in the default model.

1362. MAR06184
   glutathionyl-leukotriene C4 [cytosol] + HCO3- [cytosol] + prostaglandin D2 [extracellular] -> glutathionyl-leukotriene C4 [extracellular] + HCO3- [extracellular] + prostaglandin D2 [cytosol]
   Genes: SLCO1B1
   Evidence: PMID 14579113, 11076396 Closed in the default model.